Limonene and pinene degradation - Mycobacterium tuberculosis BT1
KEGG pathway mtut00903
Organism: Mycobacterium tuberculosis BT1 (Prokaryotes > Bacteria > Actinomycetota > Mycobacterium)
Genes are placed on KEGG's reference pathway by orthology. The organism may not use every step.
Class: Metabolism > Metabolism of terpenoids and polyketides

Reactions
  Perillyl aldehyde => Perillic acid. Perillyl aldehyde + H2O + NAD+ <=> Perillic acid + NADH + H+ (R06366, EC 1.2.1.3). Catalysed by aldehyde dehydrogenase (NAD+): HKBT1_0158, HKBT1_0239, aldA (HKBT1_0807).
  (R)-Limonene => Limonene-1,2-epoxide. (R)-Limonene + NADH + Oxygen + H+ <=> Limonene-1,2-epoxide + NAD+ + H2O (R06398, EC 1.14.13.107). Catalysed by limonene 1,2-monooxygenase: HKBT1_3819.
  Limonene-1,2-epoxide => Limonene-1,2-diol. Limonene-1,2-epoxide + H2O <=> Limonene-1,2-diol (R05784, EC 3.3.2.8). Catalysed by limonene-1,2-epoxide hydrolase: HKBT1_2884.
  (S)-Limonene => (4S)-Limonene-1,2-epoxide. (S)-Limonene + NADH + H+ + Oxygen <=> (4S)-Limonene-1,2-epoxide + NAD+ + H2O (R09385, EC 1.14.13.107). Catalysed by limonene 1,2-monooxygenase: HKBT1_3819.
  (4S)-Limonene-1,2-epoxide => (1R,2R,4S)-Limonene-1,2-diol. (4S)-Limonene-1,2-epoxide + H2O <=> (1R,2R,4S)-Limonene-1,2-diol (R09387, EC 3.3.2.8). Catalysed by limonene-1,2-epoxide hydrolase: HKBT1_2884.
  (S)-Limonene => (4S)-Limonene-1,2-epoxide. (S)-Limonene + NADPH + Oxygen + H+ <=> (4S)-Limonene-1,2-epoxide + NADP+ + H2O (R09389, EC 1.14.13.107). Catalysed by limonene 1,2-monooxygenase: HKBT1_3819.
  (R)-Limonene => Limonene-1,2-epoxide. (R)-Limonene + NADPH + Oxygen + H+ <=> Limonene-1,2-epoxide + NADP+ + H2O (R09393, EC 1.14.13.107). Catalysed by limonene 1,2-monooxygenase: HKBT1_3819.
